Exchange/demand reaction in Staphylococcus aureus M0294
Subsystem of AGORA2 Staphylococcus aureus M0294, a genome-scale metabolic model of Staphylococcus aureus M0294, version 2.01. It holds 183 reactions and 111 genes.

1. Demand for ATP, Cytosolic
   ATP + Water → ADP + proton + hydrogenphosphate  (cytosol)
   MetaNetX MNXR892

2. DNA replication
   → DNA replication  (cytosol)
   Genes: I890_RS08020 and I890_RS08040 and I890_RS15600 and I890_RS08035 and I890_RS15180 and (I890_RS04995 or I890_RS12225 or I890_RS09760) and I890_RS17740 and I890_RS16050 and I890_RS15930 and I890_RS14615 and I890_RS10180 and unknown gene and I890_RS14090 and I890_RS08015 and I890_RS15605 and I890_RS16485 and I890_RS14005 and unknown gene and I890_RS10225 and I890_RS13900 and I890_RS14610 and I890_RS16575 and I890_RS17745

3. Protein biosynthesis
   → Protein biosynthesis  (cytosol)
   Genes: I890_RS16045 and I890_RS10745 and I890_RS05585 and I890_RS05635 and I890_RS05690 and I890_RS05670 and I890_RS05655 and I890_RS13915 and I890_RS16210 and I890_RS05110 and I890_RS05755 and I890_RS10700 and I890_RS05730 and I890_RS05700 and I890_RS11080 and I890_RS05725 and I890_RS05710 and I890_RS05680 and I890_RS05660 and I890_RS10775 and I890_RS13955 and I890_RS16265 and I890_RS05740 and I890_RS05615 and unknown gene and I890_RS16340 and I890_RS05625 and I890_RS05720 and I890_RS09765 and I890_RS05745 and (I890_RS14525 or I890_RS05685) and I890_RS16705 and I890_RS05735 and (I890_RS0103410 or I890_RS10390) and I890_RS05630 and I890_RS10750 and I890_RS05675 and I890_RS10740 and I890_RS10255 and I890_RS15995 and I890_RS17715 and I890_RS16850 and I890_RS16465 and I890_RS13470 and I890_RS16270 and unknown gene and I890_RS14205 and I890_RS08010 and I890_RS16655 and I890_RS13525 and I890_RS10350 and I890_RS17725 and I890_RS13805 and I890_RS14120 and I890_RS05750 and unknown gene and I890_RS05590 and I890_RS05715 and I890_RS15090 and I890_RS05705 and I890_RS16350 and I890_RS08085 and I890_RS14025 and I890_RS05695 and (I890_RS18245 or I890_RS15875 or I890_RS14520) and I890_RS08055 and I890_RS05665 and I890_RS14040 and I890_RS16390 and unknown gene and I890_RS09755 and I890_RS13520 and I890_RS16480 and I890_RS10780 and I890_RS16460 and I890_RS10690 and I890_RS17720

4. RNA transcription
   → RNA transcription  (cytosol)
   Genes: I890_RS08005 and I890_RS15105 and unknown gene and I890_RS14035 and I890_RS08115 and I890_RS05620 and I890_RS14170 and unknown gene and I890_RS10760 and I890_RS14000 and I890_RS15925 and I890_RS08110 and I890_RS10765

Boundary reactions, cytosol, leaves the system: 4-Hydroxy-benzyl alcohol; 5-deoxyribose; 5-Methylthio-D-ribose; S-Adenosyl-4-methylthio-2-oxobutanoate; Hydroquinone; Sodium; Biotin; 5-Deoxyadenosine; teichuronic acid (GlcA + GalNac, 45 repeating unit).

Boundary reactions, cytosol, both ways: 4,5-dihydroxy-2,3-pentanedione; Produced biomass; Peptidoglycan polymer (n-1 subunits); Sulfur.

Boundary reactions, extracellular space, both ways: 2-Oxobutanoate; 5-Aminosalicylic Acid (Mesalamine); 7-Aminoclonazepam; Acetate; N-Acetyl-5-Aminosalicylic Acid; Acetaldehyde; N-acetyl-D-glucosamine; N-Acetylisoniazid; N-acetylneuraminate; (R)-Acetoin; Adenine; Adenosine; Adenosylcobalamin; 2-Oxoglutarate; D-alanine; L-alanine; L-alanyl-L-aspartate; L-alanyl-L-glutamine; L-alanyl-L-glutamate; L-alanylglycine; L-alanyl-L-histidine; L-alanyl-L-leucine; L-alanyl-L-threonine; 7-Amino Nitrozepam; L-arabinose; Arbutin; L-arginine; Arsenobetaine; arsenite; arsenate; L-aspartate; Biotin; benzoate; Benzamide; calcium(2+); Cob(I)alamin; Cadmium; L-cysteinylglycine; Chloramphenicol; Choline; Choline sulfate; Citrate; Chloride; Carbon dioxide; Co2+; L-Carnitine; crotonobetaine; Cu2+; L-cysteine; Cytidine; Clonazepam; 2-deoxyadenosine; Deoxycytidine; Gemcitabine; 2,2-Difluorodeoxyuridine; Deoxyguanosine; Diacetyl; Deoxyinosine; 2-deoxy-D-ribose; Deoxyuridine; Ethanol; formaldehyde; Fe2+; Fe3+; Ferrichrome; Folate; Formate; D-Fructose; L-Fucose 1-phosphate; D-Glucose 6-phosphate; D-Galactose; galactitol; D-Glucosamine; gamma-butyrobetaine; D-glucose; D-gluconate; L-glutamine; L-glutamate; Glycine; Glycyl-L-asparagine; Glycyl-L-aspartate; glycine betaine; Glycerol; Glycerol 3-phosphate; Gly-Cys; Glycyl-L-glutamine; Glycyl-L-glutamate; Glycylleucine; Glycyl-L-methionine; Glycylphenylalanine; Glycylproline; Glycyl-L-tyrosine; proton; Water; Hydrogen sulfide; Hg2+; L-histidine; L-isoleucine; Inosine; Isoniazid; potassium; D-lactate; L-lactate; Lactose; L-leucine; L-lysine; L-malate; Maltose; Maltohexaose; maltotriose; D-Mannose; D-Mannose 6-phosphate; methanol; D-Methionine; L-methionine; L-methionyl-L-alanine; L-methionine-R-sulfoxide; L-Methionine Sulfoxide; magnesium; Mn2+; D-Mannitol; Menaquinone 7; Menaquinone 8; Sodium; Nicotinate; Nicotinamide; Nitrosochloramphenicol; Ammonium; nickel; Nitrite; Nitrate; Nitrazepam, Benzalin, Neozepam; O2; Ornithine; Lead; Protoheme; hydrogenphosphate; Pimelate; (R)-Pantothenate; Diphosphate; L-proline; Putrescine; R406; R788 (Fostamatinib); D-ribose; Riboflavin; Salicin; D-glucitol; D-serine; L-serine.

Boundary reactions, extracellular space, both ways: Siroheme; sulfate; Spermidine; Succinate; Sucrose; Thiamin; Thymidine; trimethylamine; Trimethylamine N-oxide; Trehalose; uracil; Urea; Uridine; L-valine; Xanthine; Zinc.